Pre-synaptic neuron GSMM (SchroederLabWSU/ecMMU1868-TPS): genome-scale metabolic model of Mus musculus
File ecMMU1868n-pre.yml in the GitHub repository SchroederLabWSU/ecMMU1868-TPS.

The model has 25473 reactions, 7744 metabolites and 1868 genes. Metabolites by compartment: cytoplasm 4016, extracellular 1577, mitochondrion 691, endoplasmic_reticulum 571, peroxisome 313, lysosome 233, Golgi 227, nucleus 94, presynaptic cytoplasm 12, synaptic cleft 9, inner mitochondrial compartment 1.

Subsystems (reactions, genes):
- Transport, extracellular: 6163, 291
- Fatty acid oxidation: 2837, 84
- Reactions with no subsystem: 2040, 1850
- Exchange/demand reaction: 1785, 0
- Transport, mitochondrial: 1583, 54
- Drug metabolism: 1421, 65
- Fatty acid synthesis: 1091, 60
- Nucleotide interconversion: 488, 114
- Peptide metabolism: 484, 0
- Bile acid synthesis: 469, 75
- Miscellaneous: 409, 121
- Transport, endoplasmic reticular: 367, 16
- Transport, lysosomal: 335, 26
- Cholesterol metabolism: 317, 36
- Transport, peroxisomal: 263, 13
- Inositol phosphate metabolism: 253, 87
- Sphingolipid metabolism: 237, 123
- Steroid metabolism: 223, 69
- Arachidonic acid metabolism: 217, 53
- Tyrosine metabolism: 202, 51
- Eicosanoid metabolism: 198, 38
- Transport, golgi apparatus: 188, 13
- Starch and sucrose metabolism: 187, 28
- Glycerophospholipid metabolism: 170, 105
- Keratan sulfate degradation: 157, 11
- Androgen and estrogen synthesis and metabolism: 155, 55
- Glycolysis/gluconeogenesis: 151, 78
- Transport, nuclear: 135, 4
- Vitamin A metabolism: 119, 43
- Glycosphingolipid metabolism: 115, 51
- Valine, leucine, and isoleucine metabolism: 112, 40
- Chondroitin synthesis: 106, 41
- Tryptophan metabolism: 101, 46
- Pyruvate metabolism: 96, 41
- Keratan sulfate synthesis: 96, 19
- Pyrimidine catabolism: 93, 29
- Phenylalanine metabolism: 86, 33
- Lysine metabolism: 84, 38
- Pentose phosphate pathway: 83, 23
- Purine catabolism: 83, 29
- Folate metabolism: 83, 13
- Methionine and cysteine metabolism: 82, 34
- Propanoate metabolism: 81, 40
- Phosphatidylinositol phosphate metabolism: 80, 37
- Chondroitin sulfate degradation: 78, 10
- Arginine and proline metabolism: 76, 30
- Glycine, serine, alanine, and threonine metabolism: 74, 29
- Fructose and mannose metabolism: 66, 31
- Glutathione metabolism: 58, 20
- Aminosugar metabolism: 57, 31
- Urea cycle: 56, 23
- NAD metabolism: 54, 30
- Glyoxylate and dicarboxylate metabolism: 46, 29
- Blood group synthesis: 45, 10
- Linoleate metabolism: 45, 36
- Citric acid cycle: 44, 28
- Pyrimidine synthesis: 41, 21
- Cytochrome metabolism: 39, 26
- Oxidative phosphorylation: 39, 102
- Leukotriene metabolism: 39, 22
- Tetrahydrobiopterin metabolism: 34, 13
- Heparan sulfate degradation: 33, 6
- Galactose metabolism: 32, 18
- O-glycan metabolism: 30, 22
- Histidine metabolism: 26, 19
- Glutamate metabolism: 26, 15
- CoA synthesis: 26, 10
- Beta-Alanine metabolism: 22, 15
- Triacylglycerol synthesis: 22, 21
- Heme synthesis: 21, 10
- Purine synthesis: 21, 9
- Vitamin C metabolism: 21, 11
- N-glycan synthesis: 20, 5
- Alanine and aspartate metabolism: 19, 14
- Ubiquinone synthesis: 17, 5
- N-glycan degradation: 17, 11
- Vitamin D metabolism: 16, 2
- Taurine and hypotaurine metabolism: 14, 6
- Vitamin B2 metabolism: 13, 10
- Biotin metabolism: 12, 2
- Dietary fiber binding: 12, 0
- C5-branched dibasic acid metabolism: 12, 3
- Hyaluronan metabolism: 12, 7
- Vitamin B6 metabolism: 11, 4
- Butanoate metabolism: 10, 8
- Exchange and demand reactions: 10, 0
- Vitamin E metabolism: 9, 0
- Limonene and pinene degradation: 9, 3
- Heme degradation: 8, 6
- Squalene and cholesterol synthesis: 8, 6
- N-glycan metabolism: 8, 5
- ROS detoxification: 7, 4
- CoA catabolism: 7, 6
- D-alanine metabolism: 6, 3
- Thiamine metabolism: 6, 2
- Nucleotide salvage pathway: 3, 2
- R group synthesis: 2, 0
- Hippurate metabolism: 2, 0
- Lipoate metabolism: 2, 1
- Vitamin B12 metabolism: 1, 0
- Alkaloid synthesis: 1, 1
- Protein formation: 1, 0
- Nucleotide metabolism: 1, 1
- Nucleotide sugar metabolism: 1, 1

Biomass reaction Generic Human Biomass Reaction: 0.505626 L-Alanine [cytoplasm] + 0.35926 L-Arginine [cytoplasm] + 0.279425 L-Asparagine [cytoplasm] + 0.352607 L-Aspartate [cytoplasm] + 20.745 Adenosine Triphosphate [cytoplasm] + 0.1495 Cholesterol [cytoplasm] + 0.003145 Cardiolipin [cytoplasm] + 0.039036 Cytidine-5'-Triphosphate [cytoplasm] + 0.046571 L-Cysteine [cytoplasm] + 0.013183 Deoxyadenosine Triphosphate [nucleus] + 0.009442 Deoxycytidine-5'-Triphosphate [nucleus] + 0.009898 Deoxyguanosine-5'-Triphosphate [nucleus] + 0.013091 Deoxythymidine-5'-Triphosphate [nucleus] + 0.275194 D-Glucose 6-Phosphate [cytoplasm] + 0.325996 L-Glutamine [cytoplasm] + 0.385872 L-Glutamate [cytoplasm] + 0.538891 Glycine [cytoplasm] + 0.036117 Guanosine-5'-Triphosphate [cytoplasm] + 20.6508 Water [cytoplasm] + 0.126406 L-Histidine [cytoplasm] + 0.286078 L-Isoleucine [cytoplasm] + 0.545544 L-Leucine [cytoplasm] + 0.592114 L-Lysine [cytoplasm] + 0.153018 L-Methionine [cytoplasm] + 0.0273 1-Phosphatidyl-1D-Myo-Inositol [cytoplasm] + 2.625e-05 Phosphatidylcholine [cytoplasm] + 0.0535 Phosphatidylethanolamine [cytoplasm] + 0.0034 Phosphatidylglycerol [cytoplasm] + 0.259466 L-Phenylalanine [cytoplasm] + 0.412484 L-Proline [cytoplasm] + 0.912804 prot_standard [cytoplasm] + 0.02376 Phosphatidylserine [cytoplasm] + 0.392525 L-Serine [cytoplasm] + 0.01611 Sphingomyelin [cytoplasm] + 0.31269 L-Threonine [cytoplasm] + 0.013306 L-Tryptophan [cytoplasm] + 0.159671 L-Tyrosine [cytoplasm] + 0.053446 Uridine-5'-TrIphosphate [cytoplasm] + 0.352607 L-Valine [cytoplasm] => 20.6508 Adenosine Diphosphate [cytoplasm] + 20.6508 Proton [cytoplasm] + 20.6508 Orthophosphate [cytoplasm]